Model Exported from COBRA Toolbox (emilpaulitz/PCM): MetaCyc:S-adenosyl-L-methionine salvage II
Organism: an organism or community that the file does not name
3 reactions and 1 gene.

1. S-adenosyl-L-homocysteine hydrolase, EC 3.13.2.1
   H2O, water + Adenosylhomocysteine + 0.447731 prot_standard => Adenosine + Homocysteine  (chloroplast)
   Rhea 21708, 21709; KEGG R00192; MetaNetX MNXR190611
   Note: Evidence and GPR from Uniprot or BRENDA

2. 5-Methyltetrahydropteroyltri-L-glutamate:L-homocysteine S-methyltransferase, EC 2.1.1.14
   5-Methyltetrahydropteroyltri-L-glutamate + Homocysteine + 35.1426 prot_G01260 => L-Methionine + Tetrahydropteroyltri-L-glutamate  (chloroplast)
   Genes: ATShahdara_5G28470
   Rhea 21196, 21197; KEGG R04405; MetaNetX MNXR145603

3. ATP:L-methionine S-adenosyltransferase, EC 2.5.1.6
   H2O, water + Adenosine 5-triphosphate + L-Methionine + 0.447731 prot_standard => Orthophosphate + Diphosphate, Pyrophosphate + S-Adenosylmethionine  (chloroplast)
   Rhea 21080, 21081; KEGG R00177; MetaNetX MNXR198486
   Note: Evidence and GPR from Uniprot or BRENDA